# Biosynthesis of cofactors - Hymenobacter volaticus
KEGG pathway hvl01240
Organism: Hymenobacter volaticus (Prokaryotes > Bacteria > Bacteroidota > Hymenobacter)
The steps and any description are KEGG's general ones. This genome's genes are matched to them by orthology.
Class: Pathway map

Pantothenate biosynthesis, valine/L-aspartate => pantothenate (module M00119, complete in this genome)
1) L-Valine <=> 3-Methyl-2-oxobutanoic acid. L-Valine + 2-Oxoglutarate <=> 3-Methyl-2-oxobutanoic acid + L-Glutamate (R01214, EC 2.6.1.42). Catalysed by branched-chain amino acid aminotransferase: MUN86_05240, MUN86_17300.
2) 3-Methyl-2-oxobutanoic acid => 2-Dehydropantoate. 5,10-Methylenetetrahydrofolate + 3-Methyl-2-oxobutanoic acid + H2O <=> Tetrahydrofolate + 2-Dehydropantoate (R01226, EC 2.1.2.11). Catalysed by 3-methyl-2-oxobutanoate hydroxymethyltransferase: panB (MUN86_17700).
3) 2-Dehydropantoate => (R)-Pantoate. (R)-Pantoate + NADP+ <=> 2-Dehydropantoate + NADPH + H+ (R02472, EC 1.1.1.169). Catalysed by 2-dehydropantoate 2-reductase: MUN86_15595.
4) New starting compound: L-Aspartate => beta-Alanine. L-Aspartate <=> beta-Alanine + CO2 (R00489, EC 4.1.1.11). Catalysed by aspartate 1-decarboxylase: MUN86_23135.
5) (R)-Pantoate + beta-Alanine => Pantothenate. ATP + (R)-Pantoate + beta-Alanine <=> AMP + Diphosphate + Pantothenate (R02473, EC 6.3.2.1). Catalysed by pantoate--beta-alanine ligase: panC (MUN86_23130).

Coenzyme A biosynthesis, pantothenate => CoA (module M00120, complete in this genome)
1) Pantothenate => D-4'-Phosphopantothenate. ATP + Pantothenate <=> ADP + D-4'-Phosphopantothenate (R03018, EC 2.7.1.33). Catalysed by type III pantothenate kinase: MUN86_23005.
2) D-4'-Phosphopantothenate => (R)-4'-Phosphopantothenoyl-L-cysteine. CTP + D-4'-Phosphopantothenate + L-Cysteine <=> CMP + Diphosphate + (R)-4'-Phosphopantothenoyl-L-cysteine (R04231, EC 6.3.2.5). Catalysed by phosphopantothenoylcysteine decarboxylase / phosphopantothenate---cysteine ligase: MUN86_05070.
3) (R)-4'-Phosphopantothenoyl-L-cysteine => Pantetheine 4'-phosphate. (R)-4'-Phosphopantothenoyl-L-cysteine <=> Pantetheine 4'-phosphate + CO2 (R03269, EC 4.1.1.36). Catalysed by phosphopantothenoylcysteine decarboxylase / phosphopantothenate---cysteine ligase: MUN86_05070.
4) Pantetheine 4'-phosphate => Dephospho-CoA. ATP + Pantetheine 4'-phosphate <=> Diphosphate + Dephospho-CoA (R03035, EC 2.7.7.3). Catalysed by pantetheine-phosphate adenylyltransferase: coaD (MUN86_15450).
5) Dephospho-CoA => CoA. ATP + Dephospho-CoA <=> ADP + CoA (R00130, EC 2.7.1.24). Catalysed by dephospho-CoA kinase: coaE (MUN86_21720).

Lipoic acid biosynthesis, plants and bacteria, octanoyl-ACP => dihydrolipoyl-E2/H (module M00881, complete in this genome)
1) Octanoyl-[acp] => [Lipoyl-carrier protein E2]-N6-octanoyl-L-lysine. Octanoyl-[acp] + Lipoyl-carrier protein E2 <=> [Lipoyl-carrier protein E2]-N6-octanoyl-L-lysine + Acyl-carrier protein (R12427, EC 2.3.1.181). Catalysed by lipoyl(octanoyl) transferase: lipB (MUN86_01525).
2) [Lipoyl-carrier protein E2]-N6-octanoyl-L-lysine => Enzyme N6-(dihydrolipoyl)lysine. [Lipoyl-carrier protein E2]-N6-octanoyl-L-lysine + [Fe-S] cluster scaffold protein carrying a [4Fe-4S]2+ cluster + 2 S-Adenosyl-L-methionine + 2 Reduced [2Fe-2S] ferredoxin + 8 H+ <=> Enzyme N6-(dihydrolipoyl)lysine + [Fe-S] cluster scaffold protein + 2 Hydrogen sulfide + 4 Fe2+ + 2 L-Methionine + 2 5'-Deoxyadenosine + 2 Oxidized [2Fe-2S] ferredoxin (R12423, EC 2.8.1.8). Catalysed by lipoyl synthase: lipA (MUN86_00835).
3) From the substrate of step 1: Octanoyl-[acp] => [Glycine cleavage system H]-N6-octanoyl-L-lysine. Octanoyl-[acp] + Glycine cleavage system H <=> [Glycine cleavage system H]-N6-octanoyl-L-lysine + Acyl-carrier protein (R12428, EC 2.3.1.181). Catalysed by lipoyl(octanoyl) transferase: lipB.
4) [Glycine cleavage system H]-N6-octanoyl-L-lysine => Dihydrolipoylprotein. [Glycine cleavage system H]-N6-octanoyl-L-lysine + [Fe-S] cluster scaffold protein carrying a [4Fe-4S]2+ cluster + 2 S-Adenosyl-L-methionine + 2 Reduced [2Fe-2S] ferredoxin + 8 H+ <=> Dihydrolipoylprotein + [Fe-S] cluster scaffold protein + 2 Hydrogen sulfide + 4 Fe2+ + 2 L-Methionine + 2 5'-Deoxyadenosine + 2 Oxidized [2Fe-2S] ferredoxin (R12424, EC 2.8.1.8). Catalysed by lipoyl synthase: lipA.

Cobalamin biosynthesis, cobyrinate a,c-diamide => cobalamin (module M00122, partly present)
1) Cob(II)yrinate a,c diamide => Adenosyl cobyrinate a,c diamide. Reaction R12184. No gene is listed for this step.
2) Adenosyl cobyrinate a,c diamide => Adenosyl cobyrinate hexaamide. Adenosyl cobyrinate a,c diamide + 4 L-Glutamine + 4 ATP + 4 H2O <=> Adenosyl cobyrinate hexaamide + 4 L-Glutamate + 4 Orthophosphate + 4 ADP (R05225, EC 6.3.5.10). Catalysed by adenosylcobyric acid synthase: MUN86_24555.
3) Adenosyl cobyrinate hexaamide => Adenosyl cobinamide. ATP + Adenosyl cobyrinate hexaamide + (R)-1-Aminopropan-2-ol <=> ADP + Orthophosphate + Adenosyl cobinamide (R07302, EC 6.3.1.10). Catalysed by adenosylcobinamide-phosphate synthase: cbiB (MUN86_24565).
4) Adenosyl cobinamide => Adenosyl cobinamide phosphate. Adenosyl cobinamide + ATP <=> Adenosyl cobinamide phosphate + ADP (R05221, EC 2.7.1.156). Catalysed by adenosylcobinamide kinase / adenosylcobinamide-phosphate guanylyltransferase: MUN86_24600. Alternatively: Adenosyl cobinamide + GTP <=> Adenosyl cobinamide phosphate + GDP (R06558, EC 2.7.1.156). Catalysed by adenosylcobinamide kinase / adenosylcobinamide-phosphate guanylyltransferase: MUN86_24600.
* Alternative to steps 3-4: Adenosyl cobyrinate hexaamide => Adenosyl cobinamide phosphate. Adenosyl cobyrinate hexaamide + D-1-Aminopropan-2-ol O-phosphate + ATP <=> Adenosyl cobinamide phosphate + ADP + Orthophosphate (R06529, EC 6.3.1.10). Catalysed by adenosylcobinamide-phosphate synthase: cbiB.
5) Adenosyl cobinamide phosphate => Adenosine-GDP-cobinamide. Adenosyl cobinamide phosphate + GTP <=> Adenosine-GDP-cobinamide + Diphosphate (R05222, EC 2.7.7.62). Catalysed by adenosylcobinamide kinase / adenosylcobinamide-phosphate guanylyltransferase: MUN86_24600.
6) New starting compound: Dimethylbenzimidazole => N1-(5-Phospho-alpha-D-ribosyl)-5,6-dimethylbenzimidazole. Nicotinate D-ribonucleotide + Dimethylbenzimidazole <=> Nicotinate + N1-(5-Phospho-alpha-D-ribosyl)-5,6-dimethylbenzimidazole + H+ (R04148, EC 2.4.2.21). Catalysed by nicotinate-nucleotide--dimethylbenzimidazole phosphoribosyltransferase: cobT (MUN86_10160).
7) N1-(5-Phospho-alpha-D-ribosyl)-5,6-dimethylbenzimidazole => alpha-Ribazole. N1-(5-Phospho-alpha-D-ribosyl)-5,6-dimethylbenzimidazole + H2O <=> alpha-Ribazole + Orthophosphate (R04594, EC 3.1.3.73). Catalysed by alpha-ribazole phosphatase: MUN86_10170.
8) Adenosine-GDP-cobinamide + alpha-Ribazole => Cobamide coenzyme. Cobamide coenzyme + GMP <=> Adenosine-GDP-cobinamide + alpha-Ribazole (R05223, EC 2.7.8.26). Catalysed by adenosylcobinamide-GDP ribazoletransferase: MUN86_10165.

Riboflavin biosynthesis, plants and bacteria, GTP => riboflavin/FMN/FAD (module M00125, partly present)
1) GTP => 2,5-Diamino-6-(5-phospho-D-ribosylamino)pyrimidin-4(3H)-one. GTP + 4 H2O <=> Formate + 2,5-Diamino-6-(5-phospho-D-ribosylamino)pyrimidin-4(3H)-one + 2 Orthophosphate (R00425, EC 3.5.4.25). Catalysed by 3,4-dihydroxy 2-butanone 4-phosphate synthase / GTP cyclohydrolase II: MUN86_10240.
2) 2,5-Diamino-6-(5-phospho-D-ribosylamino)pyrimidin-4(3H)-one => 5-Amino-6-(5'-phosphoribosylamino)uracil. 2,5-Diamino-6-(5-phospho-D-ribosylamino)pyrimidin-4(3H)-one + H2O <=> 5-Amino-6-(5'-phosphoribosylamino)uracil + Ammonia (R03459, EC 3.5.4.26). Catalysed by diaminohydroxyphosphoribosylaminopyrimidine deaminase / 5-amino-6-(5-phosphoribosylamino)uracil reductase: ribD (MUN86_21550).
3) 5-Amino-6-(5'-phosphoribosylamino)uracil => 5-Amino-6-(5'-phospho-D-ribitylamino)uracil. 5-Amino-6-(5'-phospho-D-ribitylamino)uracil + NADP+ <=> 5-Amino-6-(5'-phosphoribosylamino)uracil + NADPH + H+ (R03458, EC 1.1.1.193). Catalysed by diaminohydroxyphosphoribosylaminopyrimidine deaminase / 5-amino-6-(5-phosphoribosylamino)uracil reductase: ribD.
4) 5-Amino-6-(5'-phospho-D-ribitylamino)uracil => 5-Amino-6-(1-D-ribitylamino)uracil. Reaction R07280. No gene is listed for this step.
5) New starting compound: D-Ribulose 5-phosphate => L-3,4-Dihydroxybutan-2-one 4-phosphate. D-Ribulose 5-phosphate <=> L-3,4-Dihydroxybutan-2-one 4-phosphate + Formate (R07281, EC 4.1.99.12). Catalysed by 3,4-dihydroxy 2-butanone 4-phosphate synthase / GTP cyclohydrolase II: MUN86_10240.
6) 5-Amino-6-(1-D-ribitylamino)uracil + L-3,4-Dihydroxybutan-2-one 4-phosphate => 6,7-Dimethyl-8-(D-ribityl)lumazine. 5-Amino-6-(1-D-ribitylamino)uracil + L-3,4-Dihydroxybutan-2-one 4-phosphate <=> 6,7-Dimethyl-8-(D-ribityl)lumazine + 2 H2O + Orthophosphate (R04457, EC 2.5.1.78). Catalysed by 6,7-dimethyl-8-ribityllumazine synthase: ribH (MUN86_22990).
7) 6,7-Dimethyl-8-(D-ribityl)lumazine => Riboflavin. 2 6,7-Dimethyl-8-(D-ribityl)lumazine <=> Riboflavin + 5-Amino-6-(1-D-ribitylamino)uracil (R00066, EC 2.5.1.9). Catalysed by riboflavin synthase: MUN86_12070.
8) Riboflavin => FMN. ATP + Riboflavin <=> ADP + FMN (R00549, EC 2.7.1.26). Catalysed by riboflavin kinase / FMN adenylyltransferase: MUN86_16870.
9) FMN => FAD. ATP + FMN <=> Diphosphate + FAD (R00161, EC 2.7.7.2). Catalysed by riboflavin kinase / FMN adenylyltransferase: MUN86_16870.

Heme biosynthesis, plants and bacteria, glutamate => heme (module M00121, partly present)
1) L-Glutamate => L-Glutamyl-tRNA(Glu). tRNA(Glu) + L-Glutamate + ATP <=> L-Glutamyl-tRNA(Glu) + Diphosphate + AMP (R05578, EC 6.1.1.17). Catalysed by glutamyl-tRNA synthetase: gltX (MUN86_23085).
2) L-Glutamyl-tRNA(Glu) => (S)-4-Amino-5-oxopentanoate. L-Glutamyl-tRNA(Glu) + NADPH + H+ <=> (S)-4-Amino-5-oxopentanoate + tRNA(Glu) + NADP+ (R04109, EC 1.2.1.70). Catalysed by glutamyl-tRNA reductase: hemA (MUN86_21650), hemA (MUN86_28840).
3) (S)-4-Amino-5-oxopentanoate => 5-Aminolevulinate. Reaction R02272. No gene is listed for this step.
4) 5-Aminolevulinate => Porphobilinogen. 2 5-Aminolevulinate <=> Porphobilinogen + 2 H2O (R00036, EC 4.2.1.24). Catalysed by porphobilinogen synthase: hemB (MUN86_00310).
5) Porphobilinogen => Hydroxymethylbilane. Reaction R00084. No gene is listed for this step.
6) Hydroxymethylbilane => Uroporphyrinogen III. Hydroxymethylbilane <=> Uroporphyrinogen III + H2O (R03165, EC 4.2.1.75). Catalysed by uroporphyrinogen-III synthase: MUN86_01550.
7) Uroporphyrinogen III => Coproporphyrinogen III. Uroporphyrinogen III <=> Coproporphyrinogen III + 4 CO2 (R03197, EC 4.1.1.37). Catalysed by uroporphyrinogen decarboxylase: hemE (MUN86_05845).
8) Coproporphyrinogen III => Protoporphyrinogen IX. Coproporphyrinogen III + Oxygen <=> Protoporphyrinogen IX + 2 CO2 + 2 H2O (R03220, EC 1.3.3.3). Catalysed by coproporphyrinogen III oxidase: hemF (MUN86_11530), hemF (MUN86_12055).
9) Protoporphyrinogen IX => Protoporphyrin. Protoporphyrinogen IX + 3 Oxygen <=> Protoporphyrin + 3 Hydrogen peroxide (R03222, EC 1.3.3.4). Catalysed by protoporphyrinogen/coproporphyrinogen III oxidase: hemG (MUN86_16085).
10) Protoporphyrin => Heme. Protoporphyrin + Fe2+ <=> Heme + 2 H+ (R00310, EC 4.98.1.1). Catalysed by protoporphyrin/coproporphyrin ferrochelatase: hemH (MUN86_02105).

NAD biosynthesis, tryptophan => quinolinate => NAD (module M00912, partly present)
1) L-Tryptophan => L-Formylkynurenine. L-Tryptophan + Oxygen <=> L-Formylkynurenine (R00678, EC 1.13.11.11). Catalysed by tryptophan 2,3-dioxygenase: MUN86_11950.
2) L-Formylkynurenine => L-Kynurenine. L-Formylkynurenine + H2O <=> Formate + L-Kynurenine (R01959, EC 3.5.1.9). Catalysed by arylformamidase: MUN86_14405.
3) L-Kynurenine => 3-Hydroxy-L-kynurenine. L-Kynurenine + Oxygen + NADPH + H+ <=> 3-Hydroxy-L-kynurenine + NADP+ + H2O (R01960, EC 1.14.13.9). Catalysed by kynurenine 3-monooxygenase: MUN86_21330.
4) 3-Hydroxy-L-kynurenine => 3-Hydroxyanthranilate. 3-Hydroxy-L-kynurenine + H2O <=> 3-Hydroxyanthranilate + L-Alanine (R02668, EC 3.7.1.3). Catalysed by kynureninase: kynU (MUN86_21355).
5) 3-Hydroxyanthranilate => 2-Amino-3-carboxymuconate semialdehyde. 3-Hydroxyanthranilate + Oxygen <=> 2-Amino-3-carboxymuconate semialdehyde (R02665, EC 1.13.11.6). Catalysed by 3-hydroxyanthranilate 3,4-dioxygenase: MUN86_21365.
6) 2-Amino-3-carboxymuconate semialdehyde => Quinolinate. Quinolinate + H2O <=> 2-Amino-3-carboxymuconate semialdehyde (R04293). Non-enzymatic.
7) Quinolinate => Nicotinate D-ribonucleotide. Nicotinate D-ribonucleotide + Diphosphate + CO2 <=> Quinolinate + 5-Phospho-alpha-D-ribose 1-diphosphate (R03348, EC 2.4.2.19). Catalysed by nicotinate-nucleotide pyrophosphorylase (carboxylating): nadC (MUN86_22330).
8) Nicotinate D-ribonucleotide => Deamino-NAD+. ATP + Nicotinate D-ribonucleotide <=> Diphosphate + Deamino-NAD+ (R03005, EC 2.7.7.18). Catalysed by nicotinate-nucleotide adenylyltransferase: MUN86_19485.
9) Deamino-NAD+ => NAD+. Reaction R00189 or R00257. No gene is listed for this step.

Thiamine biosynthesis, prokaryotes, AIR (+ DXP/tyrosine) => TMP/TPP (module M00127, partly present)
1) Sulfur-carrier protein => Adenylyl-[sulfur-carrier protein]. Reaction R07459. No gene is listed for this step.
2) Adenylyl-[sulfur-carrier protein] => Thiocarboxy-[sulfur-carrier protein]. Reaction R07461. No gene is listed for this step.
3) New starting compound: L-Tyrosine => Iminoglycine. L-Tyrosine + S-Adenosyl-L-methionine + Reduced acceptor <=> Iminoglycine + 4-Cresol + 5'-Deoxyadenosine + L-Methionine + Acceptor (R10246, EC 4.1.99.19). Catalysed by 2-iminoacetate synthase: thiH (MUN86_30125).
4) 1-Deoxy-D-xylulose 5-phosphate + Iminoglycine + Thiocarboxy-[sulfur-carrier protein] => 2-[(2R,5Z)-2-Carboxy-4-methylthiazol-5(2H)-ylidene]ethyl phosphate. 1-Deoxy-D-xylulose 5-phosphate + Iminoglycine + Thiocarboxy-[sulfur-carrier protein] <=> 2-[(2R,5Z)-2-Carboxy-4-methylthiazol-5(2H)-ylidene]ethyl phosphate + Sulfur-carrier protein + 2 H2O (R10247, EC 2.8.1.10). Catalysed by thiazole synthase: MUN86_30130.
5) 2-[(2R,5Z)-2-Carboxy-4-methylthiazol-5(2H)-ylidene]ethyl phosphate => 2-(2-Carboxy-4-methylthiazol-5-yl)ethyl phosphate. Reaction R09977. No gene is listed for this step.
6) New starting compound: Aminoimidazole ribotide => 4-Amino-2-methyl-5-(phosphooxymethyl)pyrimidine. Aminoimidazole ribotide + S-Adenosyl-L-methionine <=> 4-Amino-2-methyl-5-(phosphooxymethyl)pyrimidine + 5'-Deoxyadenosine + L-Methionine + Formate + CO (R03472, EC 4.1.99.17). Catalysed by phosphomethylpyrimidine synthase: thiC (MUN86_30145).
7) 4-Amino-2-methyl-5-(phosphooxymethyl)pyrimidine => 4-Amino-5-hydroxymethyl-2-methylpyrimidine diphosphate. ATP + 4-Amino-2-methyl-5-(phosphooxymethyl)pyrimidine <=> ADP + 4-Amino-5-hydroxymethyl-2-methylpyrimidine diphosphate (R04509, EC 2.7.4.7). Catalysed by hydroxymethylpyrimidine/phosphomethylpyrimidine kinase: MUN86_30140.
8) 4-Amino-5-hydroxymethyl-2-methylpyrimidine diphosphate + 2-(2-Carboxy-4-methylthiazol-5-yl)ethyl phosphate => Thiamin monophosphate. 4-Amino-5-hydroxymethyl-2-methylpyrimidine diphosphate + 2-(2-Carboxy-4-methylthiazol-5-yl)ethyl phosphate <=> Thiamin monophosphate + Diphosphate + CO2 (R10712, EC 2.5.1.3). Catalysed by thiamine-phosphate pyrophosphorylase: MUN86_30115, MUN86_30135.
9) Thiamin monophosphate => Thiamin diphosphate. ATP + Thiamin monophosphate <=> ADP + Thiamin diphosphate (R00617, EC 2.7.4.16). Catalysed by thiamine-monophosphate kinase: thiL (MUN86_14905).

De novo pyrimidine biosynthesis, glutamine (+ PRPP) => UMP (module M00051, partly present)
1) L-Glutamine => Carbamoyl phosphate. 2 ATP + L-Glutamine + HCO3- + H2O <=> 2 ADP + Orthophosphate + L-Glutamate + Carbamoyl phosphate (R00575, EC 6.3.5.5). Catalysed by carbamoyl-phosphate synthase large subunit: carB (MUN86_06040); carbamoyl-phosphate synthase small subunit: carA (MUN86_06030).
2) Carbamoyl phosphate => N-Carbamoyl-L-aspartate. Carbamoyl phosphate + L-Aspartate <=> Orthophosphate + N-Carbamoyl-L-aspartate (R01397, EC 2.1.3.2). Catalysed by aspartate carbamoyltransferase catalytic subunit: MUN86_27200.
3) N-Carbamoyl-L-aspartate => (S)-Dihydroorotate. (S)-Dihydroorotate + H2O <=> N-Carbamoyl-L-aspartate (R01993, EC 3.5.2.3). Catalysed by dihydroorotase: MUN86_27205.
4) (S)-Dihydroorotate => Orotate. (S)-Dihydroorotate + NAD+ <=> Orotate + H+ + NADH (R01869, EC 1.3.1.14). Catalysed by dihydroorotate dehydrogenase (NAD+) catalytic subunit: MUN86_20895.
5) Orotate + 5-Phospho-alpha-D-ribose 1-diphosphate => Orotidine 5'-phosphate. Orotidine 5'-phosphate + Diphosphate <=> Orotate + 5-Phospho-alpha-D-ribose 1-diphosphate (R01870, EC 2.4.2.10). Catalysed by orotate phosphoribosyltransferase: pyrE (MUN86_20880).
6) Orotidine 5'-phosphate => UMP. Orotidine 5'-phosphate <=> UMP + CO2 (R00965, EC 4.1.1.23). Catalysed by orotidine-5'-phosphate decarboxylase: pyrF (MUN86_20890).

Tetrahydrofolate biosynthesis, mediated by ribA and trpF, GTP => THF (module M00840, partly present)
1) GTP => 2,5-Diamino-6-(5-phospho-D-ribosylamino)pyrimidin-4(3H)-one. Reaction R00425 (MUN86_10240), as in step 1 of module M00125.
2) 2,5-Diamino-6-(5-phospho-D-ribosylamino)pyrimidin-4(3H)-one => Dihydroneopterin phosphate. Reaction R11072. No gene is listed for this step.
3) Dihydroneopterin phosphate => 7,8-Dihydroneopterin. Reaction R04621. No gene is listed for this step.
4) 7,8-Dihydroneopterin => 6-(Hydroxymethyl)-7,8-dihydropterin. 7,8-Dihydroneopterin <=> Glycolaldehyde + 6-(Hydroxymethyl)-7,8-dihydropterin (R03504, EC 4.1.2.25). Catalysed by 7,8-dihydroneopterin aldolase/epimerase/oxygenase: folB (MUN86_17620).
5) 6-(Hydroxymethyl)-7,8-dihydropterin => 6-Hydroxymethyl-7,8-dihydropterin diphosphate. ATP + 6-(Hydroxymethyl)-7,8-dihydropterin <=> AMP + 6-Hydroxymethyl-7,8-dihydropterin diphosphate (R03503, EC 2.7.6.3). Catalysed by 2-amino-4-hydroxy-6-hydroxymethyldihydropteridine diphosphokinase: folK (MUN86_06530).
6) From the product of step 4: 6-(Hydroxymethyl)-7,8-dihydropterin => Dihydropteroate. 6-(Hydroxymethyl)-7,8-dihydropterin + 4-Aminobenzoate <=> Dihydropteroate + H2O (R03066, EC 2.5.1.15). Catalysed by dihydropteroate synthase: folP (MUN86_00665).
7) From the product of step 5: 6-Hydroxymethyl-7,8-dihydropterin diphosphate => Dihydropteroate. 6-Hydroxymethyl-7,8-dihydropterin diphosphate + 4-Aminobenzoate <=> Diphosphate + Dihydropteroate (R03067, EC 2.5.1.15). Catalysed by dihydropteroate synthase: folP.
8) Dihydropteroate => Dihydrofolate. Reaction R02237. No gene is listed for this step.
9) Dihydrofolate <=> Tetrahydrofolate. Tetrahydrofolate + NAD+ <=> Dihydrofolate + NADH + H+ (R00936, EC 1.5.1.3). Catalysed by dihydrofolate reductase: MUN86_15100. Alternatively: Tetrahydrofolate + NADP+ <=> Dihydrofolate + NADPH + H+ (R00939, EC 1.5.1.3). Catalysed by dihydrofolate reductase: MUN86_15100.

Heme biosynthesis, bacteria, glutamyl-tRNA => coproporphyrin III => heme (module M00926, partly present)
1) L-Glutamyl-tRNA(Glu) => (S)-4-Amino-5-oxopentanoate. Reaction R04109 (hemA), as in step 2 of module M00121.
2) (S)-4-Amino-5-oxopentanoate => 5-Aminolevulinate. Reaction R02272. No gene is listed for this step.
3) 5-Aminolevulinate => Porphobilinogen. Reaction R00036 (hemB), as in step 4 of module M00121.
4) Porphobilinogen => Hydroxymethylbilane. Reaction R00084. No gene is listed for this step.
5) Hydroxymethylbilane => Uroporphyrinogen III. Reaction R03165 (MUN86_01550), as in step 6 of module M00121.
6) Uroporphyrinogen III => Coproporphyrinogen III. Reaction R03197 (hemE), as in step 7 of module M00121.
7) Coproporphyrinogen III => Coproporphyrin III. Coproporphyrinogen III + 3 Oxygen <=> Coproporphyrin III + 3 Hydrogen peroxide (R04178, EC 1.3.3.15). Catalysed by protoporphyrinogen/coproporphyrinogen III oxidase: hemG.
8) Coproporphyrin III => Fe-coproporphyrin III. Fe-coproporphyrin III + 2 H+ <=> Coproporphyrin III + Fe2+ (R11329, EC 4.99.1.9). Catalysed by protoporphyrin/coproporphyrin ferrochelatase: hemH.
9) Fe-coproporphyrin III => Heme. Reaction R11522. No gene is listed for this step.

Menaquinone biosynthesis, chorismate (+ polyprenyl-PP) => menaquinol (module M00116, partly present)
1) Chorismate <=> Isochorismate. Reaction R01717. No gene is listed for this step.
2) Isochorismate => 2-Succinyl-5-enolpyruvyl-6-hydroxy-3-cyclohexene-1-carboxylate. Isochorismate + 2-Oxoglutarate <=> 2-Succinyl-5-enolpyruvyl-6-hydroxy-3-cyclohexene-1-carboxylate + CO2 (R08165, EC 2.2.1.9). Catalysed by 2-succinyl-5-enolpyruvyl-6-hydroxy-3-cyclohexene-1-carboxylate synthase: menD (MUN86_15745).
3) 2-Succinyl-5-enolpyruvyl-6-hydroxy-3-cyclohexene-1-carboxylate => (1R,6R)-6-Hydroxy-2-succinylcyclohexa-2,4-diene-1-carboxylate. Reaction R08166. No gene is listed for this step.
4) (1R,6R)-6-Hydroxy-2-succinylcyclohexa-2,4-diene-1-carboxylate => 2-Succinylbenzoate. Reaction R04031. No gene is listed for this step.
5) 2-Succinylbenzoate => 2-Succinylbenzoyl-CoA. ATP + 2-Succinylbenzoate + CoA <=> AMP + Diphosphate + 2-Succinylbenzoyl-CoA (R04030, EC 6.2.1.26). Catalysed by o-succinylbenzoate---CoA ligase: MUN86_15785.
6) 2-Succinylbenzoyl-CoA => 1,4-Dihydroxy-2-naphthoyl-CoA. 2-Succinylbenzoyl-CoA <=> 1,4-Dihydroxy-2-naphthoyl-CoA + H2O (R07263, EC 4.1.3.36). Catalysed by naphthoate synthase: menB (MUN86_15750).
7) 1,4-Dihydroxy-2-naphthoyl-CoA => 1,4-Dihydroxy-2-naphthoate. 1,4-Dihydroxy-2-naphthoyl-CoA + H2O <=> 1,4-Dihydroxy-2-naphthoate + CoA (R07262, EC 3.1.2.28). Catalysed by 1,4-dihydroxy-2-naphthoyl-CoA hydrolase: MUN86_15735.
8) 1,4-Dihydroxy-2-naphthoate + all-trans-Polyprenyl diphosphate => Demethylmenaquinol. all-trans-Polyprenyl diphosphate + 1,4-Dihydroxy-2-naphthoate <=> Demethylmenaquinol + Diphosphate + CO2 (R10757, EC 2.5.1.74). Catalysed by 1,4-dihydroxy-2-naphthoate polyprenyltransferase: MUN86_16050.
9) Demethylmenaquinol => Menaquinol. Reaction R09736. No gene is listed for this step.

Ascorbate biosynthesis, animals, glucose-1P => ascorbate (module M00129, partly present)
1) D-Glucose 1-phosphate => UDP-glucose. UTP + D-Glucose 1-phosphate <=> Diphosphate + UDP-glucose (R00289, EC 2.7.7.9). Catalysed by UTP--glucose-1-phosphate uridylyltransferase: MUN86_27050.
2) UDP-glucose => UDP-glucuronate. UDP-glucose + H2O + 2 NAD+ <=> UDP-glucuronate + 2 NADH + 2 H+ (R00286, EC 1.1.1.22). Catalysed by UDPglucose 6-dehydrogenase: MUN86_04695.
3) UDP-glucuronate => beta-D-Glucuronoside. Reaction R01383. No gene is listed for this step.
4) beta-D-Glucuronoside => D-Glucuronate. H2O + beta-D-Glucuronoside <=> D-Glucuronate + Alcohol (R01478, EC 3.2.1.31). Catalysed by beta-glucuronidase: MUN86_18240.
5) D-Glucuronate => L-Gulonate. Reaction R01481. No gene is listed for this step.
6) L-Gulonate => L-Gulono-1,4-lactone. L-Gulono-1,4-lactone + H2O <=> L-Gulonate (R02933, EC 3.1.1.17). Catalysed by gluconolactonase: MUN86_21155, MUN86_30695.
7) L-Gulono-1,4-lactone => Ascorbate. Reaction R03184 then R00647 or R10053. No gene is listed for this step.

Biotin biosynthesis, pimeloyl-ACP/CoA => biotin (module M00123, partly present)
1) Pimeloyl-[acyl-carrier protein] => 8-Amino-7-oxononanoate. Pimeloyl-[acyl-carrier protein] + L-Alanine <=> 8-Amino-7-oxononanoate + Acyl-carrier protein + CO2 (R10124, EC 2.3.1.47). Catalysed by 8-amino-7-oxononanoate synthase: MUN86_07265.
2) New starting compound: Pimeloyl-CoA => 8-Amino-7-oxononanoate. Pimeloyl-CoA + L-Alanine <=> 8-Amino-7-oxononanoate + CoA + CO2 (R03210, EC 2.3.1.47). Catalysed by 8-amino-7-oxononanoate synthase: MUN86_07265.
3) 8-Amino-7-oxononanoate => 7,8-Diaminononanoate. S-Adenosyl-L-methionine + 8-Amino-7-oxononanoate <=> S-Adenosyl-4-methylthio-2-oxobutanoate + 7,8-Diaminononanoate (R03231, EC 2.6.1.62). Catalysed by adenosylmethionine---8-amino-7-oxononanoate aminotransferase: MUN86_07255.
4) 7,8-Diaminononanoate => Dethiobiotin. ATP + 7,8-Diaminononanoate + CO2 <=> ADP + Orthophosphate + Dethiobiotin (R03182, EC 6.3.3.3). Catalysed by dethiobiotin synthetase: bioD (MUN86_07260).
5) Dethiobiotin => Biotin. Reaction R01078. No gene is listed for this step.

Molybdenum cofactor biosynthesis, GTP => molybdenum cofactor (module M00880, partly present)
1) GTP => (8S)-3',8-Cyclo-7,8-dihydroguanosine 5'-triphosphate. GTP + S-Adenosyl-L-methionine + Reduced acceptor <=> (8S)-3',8-Cyclo-7,8-dihydroguanosine 5'-triphosphate + 5'-Deoxyadenosine + L-Methionine + Acceptor (R09394, EC 4.1.99.22). Catalysed by GTP 3',8-cyclase: moaA (MUN86_00085).
2) (8S)-3',8-Cyclo-7,8-dihydroguanosine 5'-triphosphate => Precursor Z. (8S)-3',8-Cyclo-7,8-dihydroguanosine 5'-triphosphate + H2O <=> Precursor Z + Diphosphate (R11372, EC 4.6.1.17). Catalysed by cyclic pyranopterin monophosphate synthase: moaC (MUN86_00065).
3) Precursor Z => Molybdopterin. Precursor Z + 2 Thiocarboxy-[sulfur-carrier protein] <=> Molybdopterin + 2 Sulfur-carrier protein (R09395, EC 2.8.1.12). Catalysed by molybdopterin synthase catalytic subunit: MUN86_00075.
4) Molybdopterin => Adenylated molybdopterin. Reaction R09726. No gene is listed for this step.
5) Adenylated molybdopterin => Molybdoenzyme molybdenum cofactor. Adenylated molybdopterin + Molybdate <=> Molybdoenzyme molybdenum cofactor + AMP + H2O (R09735, EC 2.10.1.1). Catalysed by molybdopterin molybdotransferase: MUN86_00060.

Adenine ribonucleotide biosynthesis, IMP => ADP,ATP (module M00049, partly present)
1) IMP => N6-(1,2-Dicarboxyethyl)-AMP. GTP + IMP + L-Aspartate <=> GDP + Orthophosphate + N6-(1,2-Dicarboxyethyl)-AMP (R01135, EC 6.3.4.4). Catalysed by adenylosuccinate synthase: MUN86_16190.
2) N6-(1,2-Dicarboxyethyl)-AMP => AMP. N6-(1,2-Dicarboxyethyl)-AMP <=> Fumarate + AMP (R01083, EC 4.3.2.2). Catalysed by adenylosuccinate lyase: purB (MUN86_16125).
3) AMP => ADP. ATP + AMP <=> 2 ADP (R00127, EC 2.7.4.3). Catalysed by adenylate kinase: MUN86_04890.
4) ADP => ATP. Reaction R00331. No gene is listed for this step.

C1-unit interconversion, prokaryotes (module M00140, partly present)
1) Tetrahydrofolate => 5,10-Methylenetetrahydrofolate. 5,10-Methylenetetrahydrofolate + Glycine + H2O <=> Tetrahydrofolate + L-Serine (R00945, EC 2.1.2.1). Catalysed by glycine hydroxymethyltransferase: MUN86_22695.
2) 5,10-Methylenetetrahydrofolate <=> 5,10-Methenyltetrahydrofolate. 5,10-Methylenetetrahydrofolate + NADP+ <=> 5,10-Methenyltetrahydrofolate + NADPH (R01220, EC 1.5.1.5). Catalysed by methylenetetrahydrofolate dehydrogenase (NADP+) / methenyltetrahydrofolate cyclohydrolase: MUN86_10670.
3) 5,10-Methenyltetrahydrofolate <=> 10-Formyltetrahydrofolate. 5,10-Methenyltetrahydrofolate + H2O <=> 10-Formyltetrahydrofolate + H+ (R01655, EC 3.5.4.9). Catalysed by methylenetetrahydrofolate dehydrogenase (NADP+) / methenyltetrahydrofolate cyclohydrolase: MUN86_10670.
4) 10-Formyltetrahydrofolate => Tetrahydrofolate. Reaction R00943. No gene is listed for this step.

Further reactions
* Uroporphyrinogen III => Precorrin 2. 2 S-Adenosyl-L-methionine + Uroporphyrinogen III <=> 2 S-Adenosyl-L-homocysteine + Precorrin 2 (R03194, EC 2.1.1.107). Catalysed by uroporphyrin-III C-methyltransferase: cobA (MUN86_08715), cobA (MUN86_23560).
* Cobyrinate => Cob(II)yrinate a,c diamide. Cobyrinate + 2 L-Glutamine + 2 ATP + 2 H2O <=> Cob(II)yrinate a,c diamide + 2 L-Glutamate + 2 ADP + 2 Orthophosphate (R05815, EC 6.3.5.11). Catalysed by cobyrinic acid a,c-diamide synthase: MUN86_24570.
* Hydrogenobyrinate => Hydrogenobyrinate a,c diamide. Hydrogenobyrinate + 2 L-Glutamine + 2 ATP + 2 H2O <=> Hydrogenobyrinate a,c diamide + 2 Orthophosphate + 2 L-Glutamate + 2 ADP (R05224, EC 6.3.5.9). Catalysed by cobyrinic acid a,c-diamide synthase: MUN86_24570.
* Malonyl-[acp] methyl ester => 3-Ketoglutaryl-[acp] methyl ester. Malonyl-[acp] methyl ester + Malonyl-[acyl-carrier protein] <=> 3-Ketoglutaryl-[acp] methyl ester + CO2 + Acyl-carrier protein (R10115, EC 2.3.1.179). Catalysed by 3-oxoacyl-[acyl-carrier-protein] synthase II: fabF (MUN86_04360).
* 3-Ketoglutaryl-[acp] methyl ester => 3-Hydroxyglutaryl-[acp] methyl ester. 3-Ketoglutaryl-[acp] methyl ester + NADPH + H+ <=> 3-Hydroxyglutaryl-[acp] methyl ester + NADP+ (R10116, EC 1.1.1.100). Catalysed by 3-oxoacyl-[acyl-carrier protein] reductase: fabG (MUN86_05960), MUN86_16345, MUN86_21375, MUN86_24715, MUN86_26980, MUN86_27825.
* Glutaryl-[acp] methyl ester => 3-Ketopimeloyl-[acp] methyl ester. Glutaryl-[acp] methyl ester + Malonyl-[acyl-carrier protein] <=> 3-Ketopimeloyl-[acp] methyl ester + CO2 + Acyl-carrier protein (R10119, EC 2.3.1.179). Catalysed by 3-oxoacyl-[acyl-carrier-protein] synthase II: fabF.
* 3-Ketopimeloyl-[acp] methyl ester => 3-Hydroxypimeloyl-[acp] methyl ester. 3-Ketopimeloyl-[acp] methyl ester + NADPH + H+ <=> 3-Hydroxypimeloyl-[acp] methyl ester + NADP+ (R10120, EC 1.1.1.100). Catalysed by 3-oxoacyl-[acyl-carrier protein] reductase: fabG, MUN86_16345, MUN86_21375, MUN86_24715, MUN86_26980, MUN86_27825.
* D-Fructose 6-phosphate => D-Mannose 6-phosphate. D-Mannose 6-phosphate <=> D-Fructose 6-phosphate (R00772, EC 5.3.1.8). Catalysed by mannose-6-phosphate isomerase: MUN86_21120.
* 2-Oxo-3-hydroxy-4-phosphobutanoate <=> O-Phospho-4-hydroxy-L-threonine. O-Phospho-4-hydroxy-L-threonine + 2-Oxoglutarate <=> 2-Oxo-3-hydroxy-4-phosphobutanoate + L-Glutamate (R05085, EC 2.6.1.52). Catalysed by phosphoserine aminotransferase: MUN86_07920.
* 3-Amino-2-oxopropyl phosphate => Pyridoxine phosphate. 3-Amino-2-oxopropyl phosphate + 1-Deoxy-D-xylulose 5-phosphate <=> Pyridoxine phosphate + Orthophosphate + 2 H2O (R05838, EC 2.6.99.2). Catalysed by pyridoxine 5-phosphate synthase: MUN86_01945.
* Pyridoxine phosphate => Pyridoxal phosphate. Pyridoxine phosphate + Oxygen <=> Hydrogen peroxide + Pyridoxal phosphate (R00278, EC 1.4.3.5). Catalysed by pyridoxamine 5'-phosphate oxidase: pdxH (MUN86_11890).
* Phosphoenolpyruvate => (2R)-O-Phospho-3-sulfolactate. (2R)-O-Phospho-3-sulfolactate <=> Sulfite + Phosphoenolpyruvate (R07476, EC 4.4.1.19). Catalysed by phosphosulfolactate synthase: MUN86_19885.
* (2R)-O-Phospho-3-sulfolactate => (2R)-3-Sulfolactate. (2R)-O-Phospho-3-sulfolactate + H2O <=> (2R)-3-Sulfolactate + Orthophosphate (R05789, EC 3.1.3.71). Catalysed by 2-phosphosulfolactate phosphatase: MUN86_17230.
* 8-Amino-7-(carboxyamino)nonanoate => Dethiobiotin. 8-Amino-7-(carboxyamino)nonanoate + ATP <=> Dethiobiotin + ADP + Orthophosphate (R12934, EC 6.3.3.3). Catalysed by dethiobiotin synthetase: bioD.
* UTP => CTP. ATP + UTP + Ammonia <=> ADP + Orthophosphate + CTP (R00571, EC 6.3.4.2). Catalysed by CTP synthase: MUN86_16695.
* UTP => CTP. ATP + UTP + L-Glutamine + H2O <=> ADP + Orthophosphate + CTP + L-Glutamate (R00573, EC 6.3.4.2). Catalysed by CTP synthase: MUN86_16695.
* 7,8-Dihydroneopterin 3'-triphosphate => 7,8-Dihydroneopterin. 7,8-Dihydroneopterin 3'-triphosphate + 3 H2O <=> 7,8-Dihydroneopterin + 3 Orthophosphate (R04620, EC 3.1.3.1). Catalysed by alkaline phosphatase D: MUN86_16365, MUN86_27285.
* Chorismate => 4-Amino-4-deoxychorismate. Chorismate + L-Glutamine <=> 4-Amino-4-deoxychorismate + L-Glutamate (R01716, EC 2.6.1.85). Catalysed by para-aminobenzoate synthetase component I: MUN86_12680.
* 4-Amino-4-deoxychorismate => 4-Aminobenzoate. 4-Amino-4-deoxychorismate <=> 4-Aminobenzoate + Pyruvate (R05553, EC 4.1.3.38). Catalysed by 4-amino-4-deoxychorismate lyase: MUN86_12135.
* Phylloquinone => Phylloquinol. Phylloquinone + NADH + H+ <=> Phylloquinol + NAD+ (R03816, EC 1.6.5.2). Catalysed by NAD(P)H dehydrogenase (quinone): MUN86_24630, MUN86_27175, MUN86_30375.
* Heme => Heme O. Heme + H2O + trans,trans-Farnesyl diphosphate <=> Heme O + Diphosphate (R07411, EC 2.5.1.141). Catalysed by heme o synthase: cyoE (MUN86_17040).
* Heme O => Heme A. Heme O + H2O + 2 Acceptor <=> Heme A + 2 Reduced acceptor (R07412, EC 1.17.99.9). Catalysed by heme a synthase: MUN86_17045.
* GTP => 7,8-Dihydroneopterin 3'-triphosphate. GTP + H2O <=> 7,8-Dihydroneopterin 3'-triphosphate + Formate (R00424, EC 3.5.4.16). Catalysed by GTP cyclohydrolase IA: folE (MUN86_17765).
* 7,8-Dihydroneopterin 3'-triphosphate => 6-Pyruvoyltetrahydropterin. 7,8-Dihydroneopterin 3'-triphosphate <=> 6-Pyruvoyltetrahydropterin + Triphosphate (R04286, EC 4.2.3.12). Catalysed by 6-pyruvoyltetrahydropterin/6-carboxytetrahydropterin synthase: MUN86_16240, MUN86_17760.
* 4-Methyl-5-(2-phosphooxyethyl)thiazole + 4-Amino-5-hydroxymethyl-2-methylpyrimidine diphosphate => Thiamin monophosphate. 4-Amino-5-hydroxymethyl-2-methylpyrimidine diphosphate + 4-Methyl-5-(2-phosphooxyethyl)thiazole <=> Diphosphate + Thiamin monophosphate (R03223, EC 2.5.1.3). Catalysed by thiamine-phosphate pyrophosphorylase: MUN86_30115, MUN86_30135.
* Menaquinone => Menaquinol. Menaquinone + H+ + NADH <=> Menaquinol + NAD+ (R02964, EC 1.6.5.2). Catalysed by NAD(P)H dehydrogenase (quinone): MUN86_24630, MUN86_27175, MUN86_30375.
* NAD+ => NADP+. ATP + NAD+ <=> ADP + NADP+ (R00104, EC 2.7.1.23). Catalysed by NAD+ kinase: MUN86_01980.
* Dihydrofolate <=> Folate. Dihydrofolate + NAD+ <=> Folate + NADH + H+ (R02235, EC 1.5.1.3). Catalysed by dihydrofolate reductase: MUN86_15100.
* Folate => Tetrahydrofolate. Tetrahydrofolate + 2 NAD+ <=> Folate + 2 NADH + 2 H+ (R00937, EC 1.5.1.3). Catalysed by dihydrofolate reductase: MUN86_15100.
* Folate => Tetrahydrofolate. Tetrahydrofolate + 2 NADP+ <=> Folate + 2 NADPH + 2 H+ (R00940, EC 1.5.1.3). Catalysed by dihydrofolate reductase: MUN86_15100.
* Dihydrofolate <=> Folate. Dihydrofolate + NADP+ <=> Folate + NADPH + H+ (R02236, EC 1.5.1.3). Catalysed by dihydrofolate reductase: MUN86_15100.
* UDP-glucuronate <=> UDP-D-galacturonate (R01385, EC 5.1.3.6). Catalysed by UDP-glucuronate 4-epimerase: MUN86_05525.
* 4-Amino-5-hydroxymethyl-2-methylpyrimidine => 4-Amino-2-methyl-5-(phosphooxymethyl)pyrimidine. ATP + 4-Amino-5-hydroxymethyl-2-methylpyrimidine <=> ADP + 4-Amino-2-methyl-5-(phosphooxymethyl)pyrimidine (R03471, EC 2.7.1.49). Catalysed by hydroxymethylpyrimidine/phosphomethylpyrimidine kinase: MUN86_30140.
* Enzyme N6-(dihydrolipoyl)lysine <=> Enzyme N6-(lipoyl)lysine. Enzyme N6-(dihydrolipoyl)lysine + NAD+ <=> Enzyme N6-(lipoyl)lysine + NADH + H+ (R07618, EC 1.8.1.4). Catalysed by dihydrolipoyl dehydrogenase: lpdA (MUN86_00980), lpdA (MUN86_05975).
* L-Methionine => S-Adenosyl-L-methionine. Orthophosphate + Diphosphate + S-Adenosyl-L-methionine <=> ATP + L-Methionine + H2O (R00177, EC 2.5.1.6). Catalysed by S-adenosylmethionine synthetase: metK (MUN86_19935).
* Nicotinamide => Nicotinate. Nicotinamide + H2O <=> Nicotinate + Ammonia (R01268, EC 3.5.1.19). Catalysed by nicotinamidase/pyrazinamidase: pncA (MUN86_07420).
* Nicotinate => Nicotinate D-ribonucleotide. Nicotinate D-ribonucleotide + Diphosphate + ADP + Orthophosphate <=> Nicotinate + 5-Phospho-alpha-D-ribose 1-diphosphate + ATP + H2O + H+ (R01724, EC 6.3.4.21). Catalysed by nicotinate phosphoribosyltransferase: MUN86_20800.
* 3-(4-Hydroxyphenyl)pyruvate => Homogentisate. 3-(4-Hydroxyphenyl)pyruvate + Oxygen <=> Homogentisate + CO2 (R02521, EC 1.13.11.27). Catalysed by 4-hydroxyphenylpyruvate dioxygenase: hppD (MUN86_15265).
* L-Cysteine => [Enzyme]-S-sulfanylcysteine. [Enzyme]-cysteine + L-Cysteine <=> [Enzyme]-S-sulfanylcysteine + L-Alanine (R07460, EC 2.8.1.7). Catalysed by cysteine desulfurase: MUN86_15150.
* 7,8-Dihydrobiopterin => Tetrahydrobiopterin. Tetrahydrobiopterin + NADP+ <=> 7,8-Dihydrobiopterin + NADPH + H+ (R11765, EC 1.5.1.3). Catalysed by dihydrofolate reductase: MUN86_15100.

Modules complete in this genome
* Pantothenate biosynthesis, valine/L-aspartate => pantothenate (M00119)
* Coenzyme A biosynthesis, pantothenate => CoA (M00120)
* Lipoic acid biosynthesis, plants and bacteria, octanoyl-ACP => dihydrolipoyl-E2/H (M00881)
